Cardiolipin Biosynthesis CL(16:1(9Z)/16:1(9Z)/22:6(4Z,7Z,10Z,13Z,16Z,19Z)/18:0) (SMP0093065, PW094086)

Organism: Rattus norvegicus
Category: Metabolic

Summary
Cardiolipin (CL) is an important component of the inner mitochondrial membrane where it constitutes about 20% of the total lipid composition. It is essential for the optimal function of numerous enzymes that are involved in mitochondrial energy metabolism (Wikipedia). Cardiolipin biosynthesis occurs mainly in the mitochondria, but there also exists an alternative synthesis route for CDP-diacylglycerol that takes place in the endoplasmic reticulum. This second route may supplement this pathway. All membrane-localized enzymes are coloured dark green in the image. First, dihydroxyacetone phosphate (or glycerone phosphate) from glycolysis is used by the cytosolic enzyme glycerol-3-phosphate dehydrogenase [NAD(+)] to synthesize sn-glycerol 3-phosphate. Second, the mitochondrial outer membrane enzyme glycerol-3-phosphate acyltransferase esterifies an acyl-group to the sn-1 position of sn-glycerol 3-phosphate to form 1-acyl-sn-glycerol 3-phosphate (lysophosphatidic acid or LPA). Third, the enzyme 1-acyl-sn-glycerol-3-phosphate acyltransferase converts LPA into phosphatidic acid (PA or 1,2-diacyl-sn-glycerol 3-phosphate) by esterifying an acyl-group to the sn-2 position of the glycerol backbone. PA is then transferred to the inner mitochondrial membrane to continue cardiolipin synthesis. Fourth, magnesium-dependent phosphatidate cytidylyltransferase catalyzes the conversion of PA into CDP-diacylglycerol. Fifth, CDP-diacylglycerol--glycerol-3-phosphate 3-phosphatidyltransferase synthesizes phosphatidylglycerophosphate (PGP). Sixth, phosphatidylglycerophosphatase and protein-tyrosine phosphatase dephosphorylates PGP to form phosphatidylglycerol (PG). Last, cardiolipin synthase catalyzes the synthesis of cardiolipin by transferring a phosphatidyl group from a second CDP-diacylglycerol to PG. It requires a divalent metal cation cofactor.

Reactions and transport
1. NADH + Dihydroxyacetone phosphate + Hydrogen Ion => NAD + Glycerol 3-phosphate; enzyme: Glycerol-3-phosphate dehydrogenase [NAD(+)], cytoplasmic (Gpd1l)
2. Palmitoleyl-CoA + Glycerol 3-phosphate => Coenzyme A + LPA(16:1(9Z)/0:0); enzyme: Glycerol-3-phosphate acyltransferase 2, mitochondrial (Gpat2)
3. LPA(16:1(9Z)/0:0) + Palmitoleyl-CoA => Coenzyme A + PA(16:1(9Z)/16:1(9Z)); enzyme: 1-acylglycerol-3-phosphate O-acyltransferase 1
4. Transport: PA(16:1(9Z)/16:1(9Z)) [Mitochondrial Outer Membrane] => PA(16:1(9Z)/16:1(9Z)) [Mitochondrial Inner Membrane]
5. Cytidine triphosphate + PA(16:1(9Z)/16:1(9Z)) => CDP-DG(16:1(9Z)/16:1(9Z)) + Pyrophosphate; enzyme: Phosphatidate cytidylyltransferase (Cds2); EC 2.7.7.41
6. CDP-DG(16:1(9Z)/16:1(9Z)) + Glycerol 3-phosphate => Cytidine monophosphate + PGP(16:1(9Z)/16:1(9Z)); enzyme: CDP-diacylglycerol--glycerol-3-phosphate 3-phosphatidyltransferase (Pgs1); EC 2.7.8.5
7. PGP(16:1(9Z)/16:1(9Z)) + Water => PG(16:1(9Z)/16:1(9Z)) + Phosphate; enzyme: Phosphatidylglycerophosphatase and protein-tyrosine phosphatase 1 (Ptpmt1)
8. PG(16:1(9Z)/16:1(9Z)) + CDP-DG(22:6(4Z,7Z,10Z,13Z,16Z,19Z)/18:0) => CL(16:1(9Z)/16:1(9Z)/22:6(4Z,7Z,10Z,13Z,16Z,19Z)/18:0) + Cytidine monophosphate; enzyme: Cardiolipin synthase (CMP-forming) (Crls1)

Linked pathways
Glycolysis via Dihydroxyacetone phosphate

Proteins
Phosphatidate cytidylyltransferase (Cds2, G3V8W2); Phosphatidylglycerophosphatase and protein-tyrosine phosphatase 1 (Ptpmt1, G3V7B6); CDP-diacylglycerol--glycerol-3-phosphate 3-phosphatidyltransferase (Pgs1, D4A5W8); Cardiolipin synthase (CMP-forming) (Crls1, Q5U2V5); Glycerol-3-phosphate dehydrogenase [NAD(+)] (Gpd1l, D3ZAP9); Glycerol-3-phosphate acyltransferase 2, mitochondrial (Gpat2, D3ZI76); 1-acylglycerol-3-phosphate O-acyltransferase 1

Metabolites
CDP-DG(16:1(9Z)/16:1(9Z)); CDP-DG(22:6(4Z,7Z,10Z,13Z,16Z,19Z)/18:0); CL(16:1(9Z)/16:1(9Z)/22:6(4Z,7Z,10Z,13Z,16Z,19Z)/18:0); Coenzyme A; Cytidine monophosphate; Cytidine triphosphate; Dihydroxyacetone phosphate; Glycerol 3-phosphate; Hydrogen Ion; LPA(16:1(9Z)/0:0); NAD; NADH; PA(16:1(9Z)/16:1(9Z)); PG(16:1(9Z)/16:1(9Z)); PGP(16:1(9Z)/16:1(9Z)); Palmitoleyl-CoA; Phosphate; Pyrophosphate; Water